Valine, leucine and isoleucine degradation in an organism or community that the file does not name
Subsystem of allFastcore_output (diCenzo-GC/Tn-Core), a genome-scale metabolic model of an organism or community that the file does not name. It holds 3 reactions and 2 genes.
The model file names no subsystems; reactions are grouped by the subsystem or pathway that their identifiers have in BiGG, VMH, KEGG or MetaCyc, so a group may be only a fragment of its pathway.

1. L-Leucine:2-oxoglutarate aminotransferase, EC 2.6.1.42, 2.6.1.6, 2.6.1.67
   2-Oxoglutarate + L-Leucine <=> L-Glutamate + 4MOP  (cytosol)
   Genes: smc00042 or smc02896
   Note: PROTEIN_ASSOCIATION:(ilvE2 or ilvE1);KEGG_RID:R01090;PROTEIN_CLASS:2.6.1.6

2. L-Isoleucine:2-oxoglutarate aminotransferase, EC 2.6.1.42
   2-Oxoglutarate + L-Isoleucine <=> L-Glutamate + 3MOP  (cytosol)
   Genes: smc00042 or smc02896
   Note: PROTEIN_ASSOCIATION:(ilvE2 or ilvE1);KEGG_RID:R02199;PROTEIN_CLASS:2.6.1.42

3. L-Valine:2-oxoglutarate aminotransferase, EC 2.6.1.42, 2.6.1.6
   L-Valine + 2-Oxoglutarate <=> 3-Methyl-2-oxobutanoate + L-Glutamate  (cytosol)
   Genes: smc00042 or smc02896
   Note: PROTEIN_ASSOCIATION:(ilvE2 or ilvE1);KEGG_RID:R01214;PROTEIN_CLASS:2.6.1.6